One subsystem of Path2Models BMID000000142536, a genome-scale metabolic model of Corynebacterium pseudotuberculosis (strain C231): 2 reactions and 1 gene.
The model assigns no subsystems; reactions are grouped by the KEGG pathway of their KEGG reaction, so a group may be only a fragment of its pathway. Arrows are two-way because the pipeline did not curate directions.

- H(+) + NADH(2-) + 1-naphthaldehyde <-> (1-naphthyl)methanol + NAD(+) in the intracellular. 1-hydroxymethylnaphthalene:NAD+ oxidoreductase (EC 1.1.1.1), encoded by CpC231_1883.
- H(+) + NADH(2-) + 2-naphthaldehyde <-> (2-naphthyl)methanol + NAD(+) in the intracellular. (2-naphthyl)methanol:NAD+ oxidoreductase (EC 1.1.1.1, 1.1.1.90), encoded by CpC231_1883.

Subsystem: Naphthalene degradation